AGORA2 Cutibacterium acnes FZ1 2 0: Cholesterol metabolism
Organism: Cutibacterium acnes FZ1 2 0
4 reactions and 3 genes.

1. Dimethylallyltranstransferase, EC 2.5.1.1
   Dimethylallyl diphosphate + Isopentenyl diphosphate → Geranyl diphosphate + Diphosphate  (cytosol)
   Genes: unknown genes and TIA1EST31_RS07345

2. Geranyltranstransferase, EC 2.5.1.10
   Geranyl diphosphate + Isopentenyl diphosphate → Farnesyl diphosphate + Diphosphate  (cytosol)
   Genes: TIA1EST31_RS01970 or (unknown gene and TIA1EST31_RS07345 and unknown genes

3. Farnesyltranstransferase, EC 2.5.1.29
   Farnesyl diphosphate + Isopentenyl diphosphate → 2-trans,6-trans,10-trans-geranylgeranyl diphosphate(3-) + Diphosphate  (cytosol)
   Genes: TIA1EST31_RS01970 or TIA1EST31_RS07345

4. Squalene epoxidase (nad[c])
   H+ + NADH + O2 + squalene → (S)-2,3-epoxysqualene + H2O + NAD+  (cytosol)
   Genes: WP_002516078.1